AGORA 1.03 Actinomyces urogenitalis DSM 15434: Methionine and cysteine metabolism
Organism: Actinomyces urogenitalis DSM 15434
19 reactions and 13 genes.

- 5 Methyltetrahydropteroyltri L glutamate + S-Adenosyl-L-homocysteine + H+ <=> S-Adenosyl-L-methionine + Tetrahydropteroyltri L glutamate in the cytosol. Methyltransferase, encoded by g.1979.peg.1181.
- S-Adenosyl-L-homocysteine + H2O <=> Adenine + S-Ribosyl-L-homocysteine in the cytosol. S-adenosylhomocysteine nucleosidase reversible (EC 3.2.2.9), encoded by g.1979.peg.7 and g.1979.peg.7.
- H2O + S-Ribosyl-L-homocysteine => L-homocysteine + D-ribose in the cytosol. ribosylhomocysteinase, no gene assigned.
- L-homocysteine + L-serine => L-cystathionine + H2O in the cytosol. Cystathionine Beta-Synthase (EC 4.2.1.22), no gene assigned.
- L-cystathionine + H2O => 2-Oxobutanoate + L-cysteine + Ammonium in the cytosol. Cystathionine G-Lyase (EC 4.4.1.1), no gene assigned.
- H2O + O-Succinyl-L-homoserine <=> 2-Oxobutanoate + H+ + Ammonium + Succinate in the cytosol. O-succinylhomoserine lyase (elimination), reversible (EC 2.5.1.48, 4.2.99.9, 4.3.1), encoded by g.1979.peg.826.
- L-cysteine + O-Succinyl-L-homoserine <=> L-cystathionine + H+ + Succinate in the cytosol. O-succinylhomoserine lyase reversible, encoded by 525246.3.peg.16.
- L-cystathionine + H2O => L-homocysteine + Ammonium + pyruvate in the cytosol. cystathionine b-lyase (EC 4.4.1.8), encoded by 525246.3.peg.1969.
- 5 Methyltetrahydropteroyltri L glutamate + L-homocysteine => L-methionine + Tetrahydropteroyltri L glutamate in the cytosol. 5 methyltetrahydropteroyltriglutamate homocysteine S methyltransferase, encoded by 525246.3.peg.375.
- ATP + H2O + L-methionine => S-Adenosyl-L-methionine + phosphate + Diphosphate in the cytosol. Methionine Adenosyltransferase (EC 2.5.1.6), encoded by g.1979.peg.509.
- O-Acetyl-L-serine + Reduced thioredoxin + thiosulfate(2-) <=> acetate + L-cysteine + H+ + Sulfite + Oxidized thioredoxin in the cytosol. cysteine synthase (Thiosulfate), encoded by 525246.3.peg.933.
- O-Acetyl-L-homoserine + L-cysteine => acetate + L-cystathionine + H+ in the cytosol. O-Acetyl-L-homoserine succinate-lyase (adding cysteine) (EC 2.5.1.48), encoded by 525246.3.peg.16.
- S-Ribosyl-L-homocysteine => 4,5-dihydroxy-2,3-pentanedione + L-homocysteine in the cytosol. S-ribosylhomocysteine cleavage enzyme (EC 4.4.1.21), encoded by g.1979.peg.5.
- Acetyl-CoA + L-homoserine <=> O-Acetyl-L-homoserine + CoA in the cytosol. homoserine O-trans-acetylase (EC 2.3.1.31), encoded by 525246.3.peg.597.
- 3-Mercaptolactate + NAD+ <=> H+ + 3-mercaptopyruvate + NADH in the cytosol. 3-Mercaptolactate:NAD+ Oxidoreductase, encoded by g.1979.peg.1704.
- Acetyl-CoA + L-serine => O-Acetyl-L-serine + CoA in the cytosol. Serine acetyltransferase (EC 2.3.1.30), encoded by 525246.3.peg.932.
- O-Acetyl-L-serine + Hydrogen sulfide => acetate + L-cysteine + H+ in the cytosol. cysteine synthase (EC 2.5.1.47, 2.5.1.65), encoded by 525246.3.peg.933.
- Hydrogen sulfide + O-Succinyl-L-homoserine => H+ + L-homocysteine + Succinate in the cytosol. O-succinylhomoserine lyase (H2S), irreversible (EC 2.5.1.-, 2.5.1.48), encoded by 525246.3.peg.16.
- L-serine => Ammonium + pyruvate in the cytosol. L-Serine Ammonia-Lyase Ec:4.3.1.17, encoded by g.1979.peg.1576 and g.1979.peg.1576.

Genes: g.1979.peg.1181, g.1979.peg.7, 525246.3.peg.933, 525246.3.peg.1969, 525246.3.peg.597, g.1979.peg.1704, g.1979.peg.509, 525246.3.peg.16, 525246.3.peg.375, g.1979.peg.5, 525246.3.peg.932, g.1979.peg.826, g.1979.peg.1576